L-isoleucine biosynthesis I (from threonine) in an organism or community that the file does not name
Subsystem of R_bromii_L263 (cumbof/muODE), a genome-scale metabolic model of an organism or community that the file does not name. It holds 24 reactions and 6 genes.

reaction | equation | compartment | EC | gene rule | PMID
rxn00165_c0: L-serine ammonia-lyase | L-Serine → Pyruvate + NH3 | cytosol | 4.3.1.19 | NZ_DS480316_1_184 | -
rxn00003_c0: pyruvate:pyruvate acetaldehydetransferase (decarboxylating) | H+ + 2 Pyruvate → CO2 + ALCTT | cytosol | 2.2.1.6 | NZ_DS480316_1_209 or NZ_DS480328_1_56 | -
rxn02185_c0: 2-Acetolactate pyruvate-lyase (carboxylating) | ALCTT + TPP ⇌ Pyruvate + 2-Hydroxyethyl-ThPP | cytosol | 2.2.1.6 | NZ_DS480316_1_209 or NZ_DS480328_1_56 | -
rxn00011_c0: pyruvate:thiamin diphosphate acetaldehydetransferase (decarboxylating) | H+ + Pyruvate + TPP → CO2 + 2-Hydroxyethyl-ThPP | cytosol | 2.2.1.6 | NZ_DS480316_1_209 or NZ_DS480328_1_56 | -
rxn03194_c0: (S)-2-Aceto-2-hydroxybutanoate pyruvate-lyase (carboxylating) | 2-Hydroxyethyl-ThPP + 2-Oxobutyrate ⇌ TPP + 2-Aceto-2-hydroxybutanoate | cytosol | 2.2.1.6 | NZ_DS480316_1_209 or NZ_DS480328_1_56 | -
rxn15491_c0: (S)-2-Acetolactate pyruvate-lyase (carboxylating) | TPP + (2S)-2-hydroxy-2-methyl-3-oxobutanoate ⇌ Pyruvate + 2-Hydroxyethyl-ThPP | cytosol | 2.2.1.6 | NZ_DS480316_1_209 or NZ_DS480328_1_56 | -
rxn08043_c0: pyruvate:2-oxobutanoate acetaldehydetransferase (decarboxylating) | H+ + Pyruvate + 2-Oxobutyrate → CO2 + 2-Aceto-2-hydroxybutanoate | cytosol | 2.2.1.6 | NZ_DS480316_1_209 or NZ_DS480328_1_56 | -
rxn03436_c0: (S)-2-Aceto-2-hydroxybutanoate:NADP+ oxidoreductase (isomerizing) | 2-Aceto-2-hydroxybutanoate ⇌ (R)-3-Hydroxy-3-methyl-2-oxopentanoate | cytosol | 1.1.1.86 | NZ_DS480316_1_196 | -
rxn03435_c0: (R)-2,3-Dihydroxy-3-methylpentanoate:NADP+ oxidoreductase (isomerizing) | NADP + 2,3-Dihydroxy-3-methylvalerate ⇌ H+ + NADPH + (R)-3-Hydroxy-3-methyl-2-oxopentanoate | cytosol | 1.1.1.86 | NZ_DS480316_1_196 | -
rxn08764_c0: ketol-acid reductoisomerase (2-Acetolactate) | H+ + NADPH + 2-Aceto-2-hydroxybutanoate ⇌ NADP + 2,3-Dihydroxy-3-methylvalerate | cytosol | 1.1.1.86 | NZ_DS480316_1_196 | -
rxn03437_c0: (R)-2,3-Dihydroxy-3-methylpentanoate hydro-lyase | 2,3-Dihydroxy-3-methylvalerate → H2O + 3MOP | cytosol | 4.2.1.9 | NZ_DS480328_1_57 | -
rxn01575_c0: L-Isoleucine:2-oxoglutarate aminotransferase | 2-Oxoglutarate + L-Isoleucine ⇌ L-Glutamate + 3MOP | cytosol | 2.6.1.42 | NZ_DS480317_1_54 | -
rxn00806_c0: L-Leucine:2-oxoglutarate aminotransferase | 2-Oxoglutarate + L-Leucine ⇌ L-Glutamate + 4MOP | cytosol | 2.6.1.42 | NZ_DS480317_1_54 | -
rxn00903_c0: L-Valine:2-oxoglutarate aminotransferase | 2-Oxoglutarate + L-Valine ⇌ L-Glutamate + 3-Methyl-2-oxobutanoate | cytosol | 2.6.1.42 | NZ_DS480317_1_54 | -
rxn09889_c0: dihydroxy-acid dehydratase (2,3-dihydroxy-3-methylpentanoate) | 2,3-Dihydroxy-3-methylvalerate → H2O + (R)-2-Oxo-3-methylpentanoate | cytosol | 4.2.1.9 | NZ_DS480328_1_57 | -
rxn15021_c0: pyruvate:pyruvate acetaldehydetransferase (decarboxylating) | H+ + 2 Pyruvate → CO2 + (2S)-2-hydroxy-2-methyl-3-oxobutanoate | cytosol | 2.2.1.6 | NZ_DS480316_1_209 or NZ_DS480328_1_56 | -
rxn15466_c0: (R)-2,3-Dihydroxy-3-methylbutanoate:NADP+ oxidoreductase (isomerizing) | NADP + (2R)-2,3-dihydroxy-3-methylbutanoate ⇌ H+ + NADPH + (2S)-2-hydroxy-2-methyl-3-oxobutanoate | cytosol | 1.1.1.86 | NZ_DS480316_1_196 | -
rxn15511_c0: (S)-2-Acetolactate methylmutase | (2S)-2-hydroxy-2-methyl-3-oxobutanoate ⇌ 2-Oxo-3-hydroxyisovalerate | cytosol | 1.1.1.86 | NZ_DS480316_1_196 | -
rxn03068_c0: (R)-2,3-Dihydroxy-3-methylbutanoate:NADP+ oxidoreductase (isomerizing) | NADP + 2,3-Dihydroxy-isovalerate ⇌ H+ + NADPH + 2-Oxo-3-hydroxyisovalerate | cytosol | 1.1.1.86 | NZ_DS480316_1_196 | -
rxn02186_c0: 2,3-Dihydroxy-3-methylbutanoate:NADP+ oxidoreductase (isomerizing) | H+ + ALCTT + NADPH → NADP + 2,3-Dihydroxy-isovalerate | cytosol | 1.1.1.86 | NZ_DS480316_1_196 | -
rxn00898_c0: 2,3-Dihydroxy-3-methylbutanoate hydro-lyase | 2,3-Dihydroxy-isovalerate → H2O + 3-Methyl-2-oxobutanoate | cytosol | 4.2.1.9 | NZ_DS480328_1_57 | -
rxn00737_c0: L-threonine ammonia-lyase (2-oxobutanoate-forming) | L-Threonine → NH3 + 2-Oxobutyrate | cytosol | 4.3.1.19 | NZ_DS480316_1_184 | -
rxn15467_c0: (R)-2,3-Dihydroxy-3-methylbutanoate hydro-lyase | (2R)-2,3-dihydroxy-3-methylbutanoate → H2O + 3-Methyl-2-oxobutanoate | cytosol | 4.2.1.9 | NZ_DS480328_1_57 | -
rxn44493_c0: 2-iminopropanoate deaminase | H2O + 2-iminiopropanoate → Pyruvate + NH3 | cytosol | 3.5.99.10 | - | -

Genes: NZ_DS480316_1_209, NZ_DS480328_1_56, NZ_DS480316_1_184, NZ_DS480317_1_54, NZ_DS480328_1_57, NZ_DS480316_1_196